Pyrimidine Biosynthesis in Homo sapiens
Subsystem of mcadre_results (LewisLabUCSD/iCHO3K), a genome-scale metabolic model of Homo sapiens. It holds 8 reactions and 6 genes.

- 2 ATP + L-Glutamine + H2O + Bicarbonate → 2 ADP + Carbamoyl phosphate + L-Glutamate + 2 H+ + Phosphate in the cytosol. carbamoyl-phosphate synthase (glutamine-hydrolysing) (EC 6.3.5.5), encoded by CAD.
- L-Aspartate + Carbamoyl phosphate ⇌ N-Carbamoyl-L-aspartate + H+ + Phosphate in the cytosol. aspartate carbamoyltransferase (reversible), encoded by CAD.
- (S)-Dihydroorotate + H2O ⇌ N-Carbamoyl-L-aspartate + H+ in the cytosol. dihydroorotase (EC 3.5.2.3), encoded by CAD.
- ATP + L-Glutamine + H2O + UTP → ADP + CTP + L-Glutamate + 2 H+ + Phosphate in the cytosol. CTP synthase (glutamine) (EC 6.3.4.2), encoded by (CTPS2) or (CTPS2).
- (S)-Dihydroorotate [cytosol] + Ubiquinone-10 [mitochondrion] → Orotate [cytosol] + Ubiquinol-10 [mitochondrion]. dihydoorotic acid dehydrogenase (quinone10), encoded by DHODH.
- Orotidine 5'-phosphate + Diphosphate ⇌ Orotate + 5-Phospho-alpha-D-ribose 1-diphosphate in the cytosol. orotate phosphoribosyltransferase (EC 2.4.2.10), encoded by UMPS.
- H+ + Orotidine 5'-phosphate → CO2 + UMP in the cytosol. orotidine-5'-phosphate decarboxylase (EC 4.1.1.23), encoded by UMPS.
- ATP + Uridine → ADP + H+ + UMP in the cytosol. uridine kinase (ATP:Uridine) (EC 2.7.1.213, 2.7.1.48), encoded by (UCK2) or (UCK1).

Genes: CAD, CTPS2, DHODH, UMPS, UCK2, UCK1